RA9 (SystemsBioinformatics/pub-data), a genome-scale metabolic model of Pseudomonas putida KT2440: subsystems with one or two reactions (part 1 of 6)

1. L-serine dehydratase;L-serine deaminase;L-serine ammonia-lyase
   L-serine → 2-aminoprop-2-enoate + H+ + H2O  (system)
   Genes: PP_0297 or PP_0987 or PP_2930 or PP_3144
Subsystem: L-serine degradation

1. gluconolactonase, EC 3.1.1.17
   L-gulono-1,4-lactone + H2O → L-gulonate + H+  (system)
   Genes: PP_1170 or PP_3180
Subsystem: L-ascorbate biosynthesis IV

1. riboflavin kinase, EC 2.7.1.26
   ATP + riboflavin → ADP + FMN + H+  (system)
   Genes: PP_0602
Subsystem: roseoflavin biosynthesis

1. riboflavin kinase, EC 2.7.1.26
   ATP + riboflavin → ADP + FMN + H+  (system)
   Genes: PP_0602
2. FAD synthetase;FMN adenylyltransferase, EC 2.7.7.2
   ATP + FMN + H+ → FAD + diphosphate  (system)
   Genes: PP_0602
Subsystem: flavin biosynthesis IV (mammalian)

1. riboflavin kinase, EC 2.7.1.26
   ATP + riboflavin → ADP + FMN + H+  (system)
   Genes: PP_0602
2. 5,6-dimethylbenzimidazole synthase, EC 1.13.11.79
   FMNH2 + oxygen → dialurate + 5,6-dimethylbenzimidazole + D-erythrose 4-phosphate  (system)
   Genes: PP_1674
Subsystem: 5,6-dimethylbenzimidazole biosynthesis I (aerobic)

1. phytenal dehydrogenase, EC 1.2.1.3
   phytenal + NAD+ + H2O → phytenate + NADH + 2 H+  (system)
   Genes: PP_5120
   Evidence: PMID 15866875
Subsystem: phytol degradation

1. 3-deoxy-8-phosphooctulonate synthase;3-deoxy-D-manno-octulosonate 8-phosphate synthase, EC 2.5.1.55
   D-arabinofuranose 5-phosphate + phosphoenolpyruvate + H2O → 3-deoxy-D-manno-octulosonate 8-phosphate + phosphate  (system)
   Genes: PP_1611 or PP_1807
2. arabinose-5-phosphate isomerase;D-arabinose 5-phosphate isomerase, EC 5.3.1.13
   aldehydo-D-arabinose 5-phosphate ⇌ D-ribulose 5-phosphate  (system)
   Genes: PP_0957 or PP_1806
Subsystem: CMP-8-amino-3,8-dideoxy-D-manno-octulosonate biosynthesis

1. pimeloyl-CoA synthetase;6-carboxyhexanoate-CoA ligase;6-carboxyhexanoate--CoA ligase, EC 6.2.1.14
   ATP + CoA + pimelate → AMP + pimeloyl-CoA + diphosphate  (system)
   Genes: PP_3724
2. 8-amino-7-oxononanoate synthase, EC 2.3.1.47
   pimeloyl-CoA + L-alanine + H+ → 8-amino-7-oxononanoate + CO2 + CoA  (system)
   Genes: PP_0363
Subsystem: 8-amino-7-oxononanoate biosynthesis III

1. poly(glycerol phosphate) teichoic acid transporter, EC 3.6.3.40
   ATP + H2O → ADP + H+ + phosphate  (system)
   Genes: PP_1779
2. UDP-N-acetyl glucosamine 2-epimerase;UDP-N-acetylglucosamine 2-epimerase, EC 5.1.3.14
   UDP-N-acetyl-alpha-D-glucosamine ⇌ UDP-N-acetyl-alpha-D-mannosamine  (system)
   Genes: PP_1811
Subsystem: poly(glycerol phosphate) wall teichoic acid biosynthesis

1. Mn(II) oxidase
   4 Mn2+ + oxygen + 4 H+ → 4 Mn+3 + 2 H2O  (system)
   Genes: PP_3184 or PP_3397
2. Mn(III) oxidase
   4 Mn+3 + oxygen + 6 H2O → 4 MnO2 + 12 H+  (system)
   Genes: PP_3184 or PP_3397
Subsystem: manganese oxidation II

1. Mn(III) oxidase
   4 Mn+3 + oxygen + 6 H2O → 4 MnO2 + 12 H+  (system)
   Genes: PP_3184 or PP_3397
Subsystem: manganese oxidation I

1. shikimate dehydrogenase
   NAD+ + shikimate → 3-dehydroshikimate + NADH + H+  (system)
   Genes: PP_2406
2. 3-dehydroshikimate dehydratase, EC 4.2.1.118
   3-dehydroshikimate → protocatechuate + H2O  (system)
   Genes: PP_2554
Subsystem: shikimate degradation II

1. (S)-3-hydroxybutyryl-CoA dehydrogenase;hydroxybutyryl-coA dehydrogenase;(S)-3-hydroxybutanoyl-CoA dehydrogeanse, EC 1.1.1.35
   NAD+ + (S)-3-hydroxybutanoyl-CoA ⇌ acetoacetyl-CoA + NADH + H+  (system)
   Genes: PP_3755
2. acetyl-CoA acetyltransferase;acetyl-CoA C-acetyltransferase;acetoacetyl-CoA beta-ketothiolase;acetoacetyl-CoA thiolase, EC 2.3.1.9
   2 acetyl-CoA ⇌ acetoacetyl-CoA + CoA  (system)
   Genes: PP_2215 or PP_3754 or PP_4636
Subsystem: 2-methylpropene degradation

1. ornithine aminotransferase;ornithine delta-aminotransferase;ornithine-delta-aminotransferase;ornithine delta-transaminase, EC 2.6.1.13
   2-oxoglutarate + L-ornithine ⇌ L-glutamate + L-glutamate-5-semialdehyde  (system)
   Genes: PP_0372 or PP_4481
2. 1-pyrroline-5-carboxylate dehydrogenase;L-glutamate gamma-semialdehyde dehydrogenase;Delta1-pyrroline-5-carboxylate dehydrogenase, EC 1.2.1.88
   L-glutamate-5-semialdehyde + NAD+ + H2O → L-glutamate + NADH + 2 H+  (system)
   Genes: PP_4947
Subsystem: L-arginine degradation I (arginase pathway)

1. ornithine aminotransferase;ornithine delta-aminotransferase;ornithine-delta-aminotransferase;ornithine delta-transaminase, EC 2.6.1.13
   2-oxoglutarate + L-ornithine ⇌ L-glutamate + L-glutamate-5-semialdehyde  (system)
   Genes: PP_0372 or PP_4481
2. pyrroline-5-carboxylate reductase;PCA reductase, EC 1.5.1.2
   (S)-1-pyrroline-5-carboxylate + NADH-P-OR-NOP + 2 H+ → NAD(P)+ + L-proline  (system)
   Genes: PP_5095
Subsystem: L-ornithine degradation II (Stickland reaction)

1. ornithine aminotransferase;ornithine delta-aminotransferase;ornithine-delta-aminotransferase;ornithine delta-transaminase, EC 2.6.1.13
   2-oxoglutarate + L-ornithine ⇌ L-glutamate + L-glutamate-5-semialdehyde  (system)
   Genes: PP_0372 or PP_4481
2. pyrroline-5-carboxylate reductase;PCA reductase, EC 1.5.1.2
   (S)-1-pyrroline-5-carboxylate + NADH-P-OR-NOP + 2 H+ → NAD(P)+ + L-proline  (system)
   Genes: PP_5095
Subsystem: L-arginine degradation VI (arginase 2 pathway)

1. threonylcarbamoyl-AMP synthase, EC 2.7.7.87
   ATP + hydrogencarbonate + L-threonine ⇌ L-threonylcarbamoyladenylate + diphosphate + H2O  (system)
   Genes: PP_0070
   Evidence: PMID 23072323
2. N6-L-threonylcarbamoyladenine synthase, EC 2.3.1.234
   L-threonylcarbamoyladenylate + 16S -rRNA adenine → AMP + N6-L-threonylcarbamoyladenine37-tRNAs  (system)
   Genes: PP_0390 or PP_1507 or PP_4898
Subsystem: N6-L-threonylcarbamoyladenosine37-modified tRNA biosynthesis

1. 2-hydroxy-1,4-benzoquinone reductase;hydroxybenzoquinone reductase, EC 1.6.5.7
   2-hydroxy-1,4-benzoquinone + NADH + 2 H+ → hydroxyquinol + NAD+  (system)
   Genes: PP_1644 or PP_4138
Subsystem: 4-nitrophenol degradation II

1. 2-hydroxy-1,4-benzoquinone reductase;hydroxybenzoquinone reductase, EC 1.6.5.7
   2-hydroxy-1,4-benzoquinone + NADH + 2 H+ → hydroxyquinol + NAD+  (system)
   Genes: PP_1644 or PP_4138
Subsystem: 2,4,5-trichlorophenoxyacetate degradation

1. indole acetaldehyde dehydrogenase, EC 1.2.1.3
   indole acetaldehyde + NAD+ + H2O → indole-3-acetate + NADH + 2 H+  (system)
   Genes: PP_5120
2. tryptophan decarboxylase;L-tryptophan decarboxylase, EC 4.1.1.28
   H+ + L-tryptophan → CO2 + tryptamine  (system)
   Genes: PP_2552
Subsystem: L-tryptophan degradation X (mammalian, via tryptamine)

1. methionine synthase;cob(I)alamin-dependent methionine synthase, EC 2.1.1.13
   5-METHYL-THF-GLU-N + L-homocysteine → L-methionine + H4PteGlun  (system)
   Genes: PP_2375
2. methionine synthase;cobalamin-independent methionine synthase;5-methyltetrahydropteroyltriglutamate:homocysteine S-methyltransferase;homocysteine methyltransferase;cobalamin-independent homocysteine transmethylase, EC 2.1.1.14
   N5-methyltetrahydropteroyl tri-L-glutamate + L-homocysteine ⇌ tetrahydropteroyl tri-L-glutamate + L-methionine  (system)
   Genes: PP_4637
Subsystem: L-methionine biosynthesis III

1. methionine synthase;cob(I)alamin-dependent methionine synthase, EC 2.1.1.13
   5-METHYL-THF-GLU-N + L-homocysteine → L-methionine + H4PteGlun  (system)
   Genes: PP_2375
2. betaine--homocysteine S-methyltransferase;glycine betaine-homocysteine methyltransferase;glycine betaine transmethylase;betaine-homocysteine S-methyltransferase, EC 2.1.1.5
   glycine betaine + L-homocysteine → N,N-dimethylglycine + L-methionine  (system)
   Genes: PP_0765 or PP_2042
Subsystem: L-methionine salvage from L-homocysteine

1. hydroxymethylglutaryl-CoA lyase, EC 4.1.3.4
   (S)-3-hydroxy-3-methylglutaryl-CoA → acetoacetate + acetyl-CoA  (system)
   Genes: PP_3394 or PP_3540
Subsystem: mevalonate degradation

1. hydroxymethylglutaryl-CoA lyase, EC 4.1.3.4
   (S)-3-hydroxy-3-methylglutaryl-CoA → acetoacetate + acetyl-CoA  (system)
   Genes: PP_3394 or PP_3540
2. acetyl-CoA acetyltransferase;acetyl-CoA C-acetyltransferase;acetoacetyl-CoA beta-ketothiolase;acetoacetyl-CoA thiolase, EC 2.3.1.9
   2 acetyl-CoA ⇌ acetoacetyl-CoA + CoA  (system)
   Genes: PP_2215 or PP_3754 or PP_4636
Subsystem: ketogenesis

1. beta-ketoadipate:succinyl CoA transferase, EC 2.8.3.6
   3-oxoadipate + succinyl-CoA → 3-oxoadipyl-CoA + succinate  (system)
   Genes: PP_3951 or PP_3952
2. beta-ketoadipyl-CoA thiolase;succinyl-CoA:acetyl-CoA C-succinyltransferase;beta-ketoadipyl CoA thiolase;3-oxoadipyl-CoA thiolase, EC 2.3.1.174
   3-oxoadipyl-CoA + CoA → acetyl-CoA + succinyl-CoA  (system)
   Genes: PP_1377 or PP_3280
Subsystem: 3-oxoadipate degradation

1. gamma aminobutyrate transaminase;gamma-aminobutyrate transaminase (pyruvate dependent), EC 2.6.1.96
   4-aminobutanoate + pyruvate ⇌ L-alanine + succinate semialdehyde  (system)
   Genes: PP_2799
   Evidence: PMID 12859897, 19264755, 19470656
2. succinate semialdehyde dehydrogenase;succinate-semialdehyde dehydrogenase (NAD+);succinate semialdehyde dehydrogenase, NAD+-dependent, EC 1.2.1.24
   NAD+ + succinate semialdehyde + H2O → NADH + 2 H+ + succinate  (system)
   Genes: PP_3151
Subsystem: 4-aminobutanoate degradation IV

1. 4-aminobutyrate aminotransferase;gamma-aminobutyrate transaminase;4-aminobutyrate transaminase, EC 2.6.1.19
   2-oxoglutarate + 4-aminobutanoate ⇌ L-glutamate + succinate semialdehyde  (system)
   Genes: PP_0214 or PP_4108
2. succinate semialdehyde dehydrogenase;succinate-semialdehyde dehydrogenase (NAD+);succinate semialdehyde dehydrogenase, NAD+-dependent, EC 1.2.1.24
   NAD+ + succinate semialdehyde + H2O → NADH + 2 H+ + succinate  (system)
   Genes: PP_3151
Subsystem: GABA shunt

1. 4-aminobutyrate aminotransferase;gamma-aminobutyrate transaminase;4-aminobutyrate transaminase, EC 2.6.1.19
   2-oxoglutarate + 4-aminobutanoate ⇌ L-glutamate + succinate semialdehyde  (system)
   Genes: PP_0214 or PP_4108
2. succinate semialdehyde dehydrogenase;succinate-semialdehyde dehydrogenase (NAD+);succinate semialdehyde dehydrogenase, NAD+-dependent, EC 1.2.1.24
   NAD+ + succinate semialdehyde + H2O → NADH + 2 H+ + succinate  (system)
   Genes: PP_3151
Subsystem: 4-aminobutanoate degradation I

1. UDP-N-acetylglucosamine pyrophosphorylase;N-acetylglucosamine-1-phosphate uridyltransferase;N-acetylglucosamine-1-phosphate uridylyltransferase, EC 2.7.7.23
   N-acetyl-alpha-D-glucosamine 1-phosphate + H+ + UTP → diphosphate + UDP-N-acetyl-alpha-D-glucosamine  (system)
   Genes: PP_5411
2. L-glutaminemdashD-fructose-6-phosphate aminotransferase;glutamine:fructose-6-phosphate amidotransferase;D-glucosamine-6-phosphate synthase;glucosamine:fructose-6-phosphate aminotransferase;glucosamine-fructose-6-phosphate aminotransferase, EC 2.6.1.16
   beta-D-fructofuranose 6-phosphate + L-glutamine ⇌ D-Glucosamine phosphate + L-glutamate  (system)
   Genes: PP_5409
Subsystem: UDP-N-acetyl-D-glucosamine biosynthesis II

1. acyl-CoA oxidase;fatty-acyl coenzyme A oxidase, EC 1.3.3.6
   oxygen + a (5Z)-alkan-5-enoyl-CoA → hydrogen peroxide + a (2E,5Z)-alka-2,5-dienoyl-CoA  (system)
   Genes: PP_0158
2. delta3,5-delta2,4-dienoyl-CoA isomerase;Delta3,5-Delta2,4-dienoyl-CoA isomerase
   3-trans,5-cis-dienoyl-CoA(4-) → TETRADEHYDROACYL-COA  (system)
   Genes: PP_4030
Subsystem: fatty acid beta-oxidation V (unsaturated, odd number, di-isomerase-dependent)

1. 4-benzoquinone reductase, EC 1.6.5.6
   NADPH + 1,4-benzoquinone + H+ → hydroquinone + NADP+  (system)
   Genes: PP_1644
2. 4-hydroxymuconic-semialdehyde dehydrogenase, EC 1.2.1.61
   (2Z,4E)-4-hydroxy-6-oxohexa-2,4-dienoate + NAD+ + H2O → 2-maleylacetate + NADH + 2 H+  (system)
   Genes: PP_3646
Subsystem: 4-nitrophenol degradation I

1. aspartate ammonia-lyase, EC 4.3.1.1
   L-aspartate → ammonium + fumarate  (system)
   Genes: PP_5338
Subsystem: L-glutamate degradation II

1. methionine synthase;cobalamin-independent methionine synthase;5-methyltetrahydropteroyltriglutamate:homocysteine S-methyltransferase;homocysteine methyltransferase;cobalamin-independent homocysteine transmethylase, EC 2.1.1.14
   N5-methyltetrahydropteroyl tri-L-glutamate + L-homocysteine ⇌ tetrahydropteroyl tri-L-glutamate + L-methionine  (system)
   Genes: PP_4637
Subsystem: S-adenosyl-L-methionine cycle I

1. guanidinobutyrase;guanidinobutyrate amidinohydrolase, EC 3.5.3.7
   4-guanidinobutanoate + H2O → 4-aminobutanoate + urea  (system)
   Genes: PP_4523
Subsystem: L-arginine degradation XII

1. guanidinobutyraldehyde dehydrogenase;4-guanidinobutyraldehyde dehydrogenase, EC 1.2.1.54
   4-guanidinobutyraldehyde + NAD+ + H2O → 4-guanidinobutanoate + NADH + 2 H+  (system)
   Genes: PP_2589 or PP_5278
2. guanidinobutyrase;guanidinobutyrate amidinohydrolase, EC 3.5.3.7
   4-guanidinobutanoate + H2O → 4-aminobutanoate + urea  (system)
   Genes: PP_4523
Subsystem: L-arginine degradation IX (arginine:pyruvate transaminase pathway)

1. guanidinobutyraldehyde dehydrogenase;4-guanidinobutyraldehyde dehydrogenase, EC 1.2.1.54
   4-guanidinobutyraldehyde + NAD+ + H2O → 4-guanidinobutanoate + NADH + 2 H+  (system)
   Genes: PP_2589 or PP_5278
2. guanidinobutyrase;guanidinobutyrate amidinohydrolase, EC 3.5.3.7
   4-guanidinobutanoate + H2O → 4-aminobutanoate + urea  (system)
   Genes: PP_4523
Subsystem: L-arginine degradation VIII (arginine oxidase pathway)

1. guanidinobutyrase;guanidinobutyrate amidinohydrolase, EC 3.5.3.7
   4-guanidinobutanoate + H2O → 4-aminobutanoate + urea  (system)
   Genes: PP_4523
Subsystem: L-arginine degradation X (arginine monooxygenase pathway)

1. trans-zeatin riboside monophosphate phosphoribohydrolase
   trans-zeatin riboside monophosphate + H2O → ribose-5-phosphate + trans-zeatin  (system)
   Genes: PP_4871
   Evidence: PMID 17287810
2. N6-(Delta2-isopentenyl)-adenosine 5'-monophosphate phosphoribohydrolase
   N6-(Delta2-isopentenyl)-adenosine 5'-monophosphate + H2O → ribose-5-phosphate + N6-dimethylallyladenine  (system)
   Genes: PP_4871
   Evidence: PMID 17287810
Subsystem: trans-zeatin biosynthesis

1. 3-hydroxy-3-isohexenylglutaryl-CoA lyase, EC 4.1.3.26
   3-hydroxy-3-(4-methylpent-3-en-1-yl)glutaryl-CoA → acetate + 7-methyl-3-oxooct-6-enoyl-CoA  (system)
   Genes: PP_3540
2. acetyl CoA synthetase;acetate:CoA ligase (AMP-forming);acetyl-CoA synthetase (AMP-forming);acetyl-coA synthetase, EC 6.2.1.1
   acetate + ATP + CoA → acetyl-CoA + AMP + diphosphate  (system)
   Genes: PP_2213 or PP_4487 or PP_4702
Subsystem: cis-genanyl-CoA degradation

1. diacylglycerol kinase, EC 2.7.1.107
   ATP + 1,2-Diacyl-sn-glycerol → ADP + 1-acyl-2-hexadecenoyl-sn-glycero-3-phosphate + H+  (system)
   Genes: PP_2973
Subsystem: phosphatidate metabolism, as a signaling molecule

1. acyl-CoA oxidase;acyl-coenzyme A oxidase;fatty-acyl coenzyme A oxidase;fatty acyl-CoA oxidase;acyl coA oxidase;branched chain fatty acyl-CoA oxidase, EC 1.3.3.6
   oxygen + Saturated-Fatty-Acyl-CoA → hydrogen peroxide + trans-2,3-dehydroacyl-CoA  (system)
   Genes: PP_0158
2. (R)-specific enoyl-CoA hydratase;D-specific enoyl-CoA hydratase;trans-2-enoyl-CoA hydratase 2;D-3-hydroxyacyl-CoA hydro-lyase, EC 4.2.1.119
   D-3-HYDROXYACYL-COA ⇌ trans-2,3-dehydroacyl-CoA + H2O  (system)
   Genes: PP_4552
Subsystem: fatty acid beta-oxidation (peroxisome, yeast)

1. diphenyl ether 2,3-dioxygenase, EC 1.14.12.18
   diphenyl ether + NADPH + oxygen + H+ → (1S,2S)-3-phenoxycyclohexa-3,5-diene-1,2-diol + NADP+  (system)
   Genes: PP_3175
Subsystem: diphenyl ethers degradation

1. diaminobutyrate--2-oxoglutarate transaminase;L-2,4-diaminobutyrate:2-ketoglutarate 4-aminotransferase;L-2,4-diaminobutyrate aminotransferase;diaminobutyrate-2-oxoglutarate transaminase, EC 2.6.1.76
   2-oxoglutarate + L-2,4-diaminobutanoate ⇌ L-glutamate + L-aspartate-semialdehyde  (system)
   Genes: PP_2800 or PP_4223
Subsystem: rhizobactin 1021 biosynthesis

1. D-arginine dehydrogenase
   an oxidized electron carrier + D-arginine → iminoarginine + A(H2)  (system)
   Genes: PP_2246
Subsystem: D-arginine degradation

1. all-trans-octaprenyl-diphosphate synthase;octaprenyl diphosphate synthase, EC 2.5.1.90
   5 isopentenyl diphosphate + (2E,6E)-farnesyl diphosphate → all-trans-octaprenyl diphosphate + 5 diphosphate  (system)
   Genes: PP_0687
Subsystem: octaprenyl diphosphate biosynthesis

1. 5,10-methylenetetrahydrofolate:NADP+ oxidoreductase;methylenetetrahydrofolate dehydrogenase;NADP-dependent methylenetetrahydrofolate dehydrogenase;NADP-dependent methylene tetrahydrofolate dehydrogenase;NADP+-dependent methylenetetrahydrofolate dehydrogenase, EC 1.5.1.5
   (-)CH2H4folate + NADP+ ⇌ 5-10-METHENYL-THF-GLU-N + NADPH  (system)
   Genes: PP_1945 or PP_2265
2. 5,10-methenyl-tetrahydropteroyl-[gamma-Glu] 5-hydrolase (decyclizing);methenyl tetrahydrofolate cyclohydrolase;5,10-methenyltetrahydrofolate 5-hydrolase (decyclizing);methenyltetrahydrofolate cyclohydrolase, EC 3.5.4.9
   5-10-METHENYL-THF-GLU-N + H2O ⇌ FORMYL-THF-GLU-N + H+  (system)
   Genes: PP_1945 or PP_2265
Subsystem: formate assimilation into 5,10-methylenetetrahydrofolate

1. propanoate:CoA ligase (AMP-forming);propionate-CoA ligase;propionyl-CoA synthetase, EC 6.2.1.17
   ATP + CoA + propanoate → AMP + diphosphate + propanoyl-CoA  (system)
   Genes: PP_2213 or PP_2351 or PP_4487 or PP_4702
2. 3-hydroxypropanonate dehydrogenase;3-hydroxypropionate dehydrogenase, EC 1.1.1.59
   3-hydroxypropanoate + NAD+ → 3-oxopropanoate + NADH + H+  (system)
   Genes: PP_0056
Subsystem: beta-alanine biosynthesis II

1. beta-carotene hydroxylase;beta-carotene 3-hydroxylase;/beta-carotene 3-hydroxylase
   all-trans-beta-carotene + NADH + oxygen + H+ → beta-cryptoxanthin + NAD+ + H2O  (system)
   Genes: PP_3246
   Evidence: PMID 8798688, 9045623, 9523693, 9555077, 10524195, 12591618, 16614859
2. beta-cryptoxanthin 3'-hydroxylase;beta-cryptoxanthin hydroxylase;beta-ring carotenoid 3-hydroxylase
   beta-cryptoxanthin + NADH + oxygen + H+ → zeaxanthin + NAD+ + H2O  (system)
   Genes: PP_3246
   Evidence: PMID 8798688, 9045623, 9523693, 9555077, 10524195, 12591618, 16614859
Subsystem: echinenone and zeaxanthin biosynthesis (Synechocystis)

1. beta-carotene hydroxylase;beta-carotene 3-hydroxylase;/beta-carotene 3-hydroxylase
   all-trans-beta-carotene + NADH + oxygen + H+ → beta-cryptoxanthin + NAD+ + H2O  (system)
   Genes: PP_3246
   Evidence: PMID 8798688, 9045623, 9523693, 9555077, 10524195, 12591618, 16614859
2. beta-cryptoxanthin 3'-hydroxylase;beta-cryptoxanthin hydroxylase;beta-ring carotenoid 3-hydroxylase
   beta-cryptoxanthin + NADH + oxygen + H+ → zeaxanthin + NAD+ + H2O  (system)
   Genes: PP_3246
   Evidence: PMID 8798688, 9045623, 9523693, 9555077, 10524195, 12591618, 16614859
Subsystem: astaxanthin biosynthesis (bacteria, fungi, algae)

1. beta-carotene hydroxylase;beta-carotene 3-hydroxylase;/beta-carotene 3-hydroxylase
   all-trans-beta-carotene + NADH + oxygen + H+ → beta-cryptoxanthin + NAD+ + H2O  (system)
   Genes: PP_3246
   Evidence: PMID 8798688, 9045623, 9523693, 9555077, 10524195, 12591618, 16614859
2. beta-cryptoxanthin 3'-hydroxylase;beta-cryptoxanthin hydroxylase;beta-ring carotenoid 3-hydroxylase
   beta-cryptoxanthin + NADH + oxygen + H+ → zeaxanthin + NAD+ + H2O  (system)
   Genes: PP_3246
   Evidence: PMID 8798688, 9045623, 9523693, 9555077, 10524195, 12591618, 16614859
Subsystem: zeaxanthin biosynthesis

1. alanine racemase, EC 5.1.1.1
   L-alanine ⇌ D-alanine  (system)
   Genes: PP_3722 or PP_5269
Subsystem: L-alanine biosynthesis I

1. alanine racemase, EC 5.1.1.1
   L-alanine ⇌ D-alanine  (system)
   Genes: PP_3722 or PP_5269
2. D-alanine:quinone oxidoreductase (deaminating)
   D-alanine + ETR-Quinones + H2O → ammonium + ETR-Quinols + pyruvate  (system)
   Genes: PP_4311 or PP_4434 or PP_5270
Subsystem: L-alanine degradation I

1. (2R,3S)-3-isopropylmalate hydro-lyase (2-isopropylmaleate-forming)
   (2R,3S)-3-isopropylmalate ⇌ 2-isopropylmaleate + H2O  (system)
   Genes: PP_1985 or PP_1986
2. (2S)-2-isopropylmalate hydro-lyase (2-isopropylmaleate-forming);3-isopropylmalate dehydratase
   2-isopropylmaleate + H2O ⇌ (2S)-2-isopropylmalate  (system)
   Genes: PP_1985 or PP_1986
Subsystem: 3-methylbutanol biosynthesis (engineered)

1. phenylacetohydroximoyl-glutathione gamma-glutamyl peptidase
   S-[(Z)-N-hydroxy(4-hydroxyphenyl)acetimidoyl]-L-glutathione + H2O → (Z)-1-(glycylcystein-S-yl)-2-phenyl-acetohydroximate + L-glutamate  (system)
   Genes: PP_1842
Subsystem: glucosinolate biosynthesis from phenylalanine

1. glucosyl-oleandomycin-exporting ATPase
   ATP + H2O → ADP + H+ + phosphate  (system)
   Genes: PP_0196 or PP_0674 or PP_2131 or PP_2936
Subsystem: oleandomycin activation/inactivation

1. L-galactonate dehydratase, EC 4.2.1.146
   aldehydo-L-galactonate → 2-dehydro-3-deoxy-L-galactonate + H2O  (system)
   Genes: PP_2831
   Evidence: PMID 18768163
Subsystem: D-galacturonate degradation III

1. adenine phosphoribosyltransferase, EC 2.4.2.7
   adenine + 5-phospho-alpha-D-ribose 1-diphosphate → AMP + diphosphate  (system)
   Genes: PP_4266
Subsystem: adenine and adenosine salvage I

1. adenine phosphoribosyltransferase, EC 2.4.2.7
   adenine + 5-phospho-alpha-D-ribose 1-diphosphate → AMP + diphosphate  (system)
   Genes: PP_4266
Subsystem: adenine salvage

1. adenine phosphoribosyltransferase, EC 2.4.2.7
   adenine + 5-phospho-alpha-D-ribose 1-diphosphate → AMP + diphosphate  (system)
   Genes: PP_4266
Subsystem: adenine and adenosine salvage II

1. proline dehydrogenase, EC 1.5.5.2
   L-proline + UQ → (S)-1-pyrroline-5-carboxylate + H+ + UQH2  (system)
   Genes: PP_4947
2. ubiquinol oxidase (H+-transporting), EC 1.10.3.10
   oxygen + 2 UQH2 → 2 UQ + 2 H2O  (system)
   Genes: PP_0812 or PP_0813 or PP_0814
Subsystem: proline to cytochrome bo oxidase electron transfer

1. UDP-N-acetyl glucosamine 2-epimerase;UDP-N-acetylglucosamine 2-epimerase, EC 5.1.3.14
   UDP-N-acetyl-alpha-D-glucosamine ⇌ UDP-N-acetyl-alpha-D-mannosamine  (system)
   Genes: PP_1811
2. poly(3-O-beta-D-glucopyranosyl-N-acetylgalactosamine 1-phosphate) teichoic acid transporter
   →
   Genes: PP_1779
Subsystem: poly(3-O-beta-D-glucopyranosyl-N-acetylgalactosamine 1-phosphate) wall teichoic acid biosynthesis

1. UDP-N-acetyl glucosamine 2-epimerase;UDP-N-acetylglucosamine 2-epimerase, EC 5.1.3.14
   UDP-N-acetyl-alpha-D-glucosamine ⇌ UDP-N-acetyl-alpha-D-mannosamine  (system)
   Genes: PP_1811
Subsystem: poly(ribitol phosphate) wall teichoic acid biosynthesis I (B. subtilis)

1. UDP-N-acetyl glucosamine 2-epimerase;UDP-N-acetylglucosamine 2-epimerase, EC 5.1.3.14
   UDP-N-acetyl-alpha-D-glucosamine ⇌ UDP-N-acetyl-alpha-D-mannosamine  (system)
   Genes: PP_1811
Subsystem: poly(ribitol phosphate) wall teichoic acid biosynthesis II (S. aureus)

1. UDP-N-acetyl glucosamine 2-epimerase;UDP-N-acetylglucosamine 2-epimerase, EC 5.1.3.14
   UDP-N-acetyl-alpha-D-glucosamine ⇌ UDP-N-acetyl-alpha-D-mannosamine  (system)
   Genes: PP_1811
Subsystem: UDP-N-acetyl-alpha-D-mannosaminouronate biosynthesis

1. arginine decarboxylase, degradative;arginine decarboxylase, biosynthetic;pyruvoyl-dependent arginine decarboxylase, EC 4.1.1.19
   L-arginine + H+ ⇌ agmatine + CO2  (system)
   Genes: PP_0567 or PP_4140
2. agmatine iminohydrolase;agmatine deaminase;agmatine deiminase, EC 3.5.3.12
   agmatine + H2O → ammonium + N-carbamoylputrescine  (system)
   Genes: PP_0266
Subsystem: putrescine biosynthesis II

1. arginine decarboxylase, degradative;arginine decarboxylase, biosynthetic;pyruvoyl-dependent arginine decarboxylase, EC 4.1.1.19
   L-arginine + H+ ⇌ agmatine + CO2  (system)
   Genes: PP_0567 or PP_4140
2. agmatine iminohydrolase;agmatine deaminase;agmatine deiminase, EC 3.5.3.12
   agmatine + H2O → ammonium + N-carbamoylputrescine  (system)
   Genes: PP_0266
Subsystem: L-arginine degradation IV (arginine decarboxylase/agmatine deiminase pathway)

1. carboxy-S-adenosyl-L-methionine synthase
   prephenate + S-adenosyl-L-methionine → S-adenosyl-S-carboxymethyl-L-homocystein + 2-oxo-3-phenylpropanoate + H2O  (system)
   Genes: PP_1441
2. tRNA U34 carboxymethyltransferase
   5-HYDROXYU34-TRNA + S-adenosyl-S-carboxymethyl-L-homocystein → 5-oxyacetylU34-tRNA + S-adenosyl-L-homocysteine + H+  (system)
   Genes: PP_1440
Subsystem: 5-(carboxymethoxy)uridine biosynthesis

1. vanillin dehydrogenase, EC 1.2.1.67
   NAD+ + vanillin + H2O → NADH + 2 H+ + vanillate  (system)
   Genes: PP_3357
2. vanillate O-demethylase
   H4PteGlun + vanillate → protocatechuate + 5-METHYL-THF-GLU-N  (system)
   Genes: PP_1944
Subsystem: vanillin and vanillate degradation I

1. uracil phosphoribosyltransferase, EC 2.4.2.9
   5-phospho-alpha-D-ribose 1-diphosphate + uracil → diphosphate + UMP  (system)
   Genes: PP_0746
Subsystem: pyrimidine nucleobases salvage I

1. 3-methoxy-4-hydroxyphenylglycolaldehyde dehydrogenase, EC 1.2.1.3
   3-methoxy-4-hydroxyphenylglycolaldehyde + NAD+ + H2O → NADH + 2 H+ + vanillyl mandelate  (system)
   Genes: PP_5120
2. 3,4-dihydroxyphenylglycolaldehyde dehydrogenase, EC 1.2.1.3
   3,4-dihydroxyphenylglycolaldehyde + NAD+ + H2O → 3,4-dihydroxymandelate + NADH + 2 H+  (system)
   Genes: PP_5120
Subsystem: noradrenaline and adrenaline degradation

1. phosphotransacetylase;phosphate acetyltransferase, EC 2.3.1.8
   acetyl-CoA + phosphate ⇌ acetyl phosphate + CoA  (system)
   Genes: PP_0774
2. acetate kinase, EC 2.7.2.1
   acetate + ATP ⇌ acetyl phosphate + ADP  (system)
   Genes: PP_1457
Subsystem: methanogenesis from acetate

1. phosphotransacetylase;phosphate acetyltransferase, EC 2.3.1.8
   acetyl-CoA + phosphate ⇌ acetyl phosphate + CoA  (system)
   Genes: PP_0774
Subsystem: sulfolactate degradation II

1. phosphotransacetylase;phosphate acetyltransferase, EC 2.3.1.8
   acetyl-CoA + phosphate ⇌ acetyl phosphate + CoA  (system)
   Genes: PP_0774
Subsystem: sulfoacetaldehyde degradation I

1. phosphotransacetylase;phosphate acetyltransferase, EC 2.3.1.8
   acetyl-CoA + phosphate ⇌ acetyl phosphate + CoA  (system)
   Genes: PP_0774
2. acetate kinase, EC 2.7.2.1
   acetate + ATP ⇌ acetyl phosphate + ADP  (system)
   Genes: PP_1457
Subsystem: pyruvate fermentation to acetate IV

1. phosphotransacetylase;phosphate acetyltransferase, EC 2.3.1.8
   acetyl-CoA + phosphate ⇌ acetyl phosphate + CoA  (system)
   Genes: PP_0774
2. acetate kinase, EC 2.7.2.1
   acetate + ATP ⇌ acetyl phosphate + ADP  (system)
   Genes: PP_1457
Subsystem: acetate formation from acetyl-CoA I

1. acetyl-CoA acetyltransferase;acetyl-CoA C-acetyltransferase;acetoacetyl-CoA beta-ketothiolase;acetoacetyl-CoA thiolase, EC 2.3.1.9
   2 acetyl-CoA ⇌ acetoacetyl-CoA + CoA  (system)
   Genes: PP_2215 or PP_3754 or PP_4636
Subsystem: mevalonate pathway III (archaea)

1. acetyl-CoA acetyltransferase;acetyl-CoA C-acetyltransferase;acetoacetyl-CoA beta-ketothiolase;acetoacetyl-CoA thiolase, EC 2.3.1.9
   2 acetyl-CoA ⇌ acetoacetyl-CoA + CoA  (system)
   Genes: PP_2215 or PP_3754 or PP_4636
Subsystem: mevalonate pathway I

1. acetyl-CoA acetyltransferase;acetyl-CoA C-acetyltransferase;acetoacetyl-CoA beta-ketothiolase;acetoacetyl-CoA thiolase, EC 2.3.1.9
   2 acetyl-CoA ⇌ acetoacetyl-CoA + CoA  (system)
   Genes: PP_2215 or PP_3754 or PP_4636
2. crotonyl-CoA hydratase, EC 4.2.1.55
   (3R)-3-hydroxybutanoyl-CoA ⇌ crotonyl-CoA + H2O  (system)
   Genes: PP_3270
Subsystem: ethylmalonyl-CoA pathway

1. acetyl-CoA acetyltransferase;acetyl-CoA C-acetyltransferase;acetoacetyl-CoA beta-ketothiolase;acetoacetyl-CoA thiolase, EC 2.3.1.9
   2 acetyl-CoA ⇌ acetoacetyl-CoA + CoA  (system)
   Genes: PP_2215 or PP_3754 or PP_4636
Subsystem: isoprene biosynthesis II (engineered)

1. acetyl-CoA acetyltransferase;acetyl-CoA C-acetyltransferase;acetoacetyl-CoA beta-ketothiolase;acetoacetyl-CoA thiolase, EC 2.3.1.9
   2 acetyl-CoA ⇌ acetoacetyl-CoA + CoA  (system)
   Genes: PP_2215 or PP_3754 or PP_4636
Subsystem: isopropanol biosynthesis (engineered)

1. acetyl-CoA acetyltransferase;acetyl-CoA C-acetyltransferase;acetoacetyl-CoA beta-ketothiolase;acetoacetyl-CoA thiolase, EC 2.3.1.9
   2 acetyl-CoA ⇌ acetoacetyl-CoA + CoA  (system)
   Genes: PP_2215 or PP_3754 or PP_4636
Subsystem: polyhydroxybutanoate biosynthesis

1. acetyl-CoA acetyltransferase;acetyl-CoA C-acetyltransferase;acetoacetyl-CoA beta-ketothiolase;acetoacetyl-CoA thiolase, EC 2.3.1.9
   2 acetyl-CoA ⇌ acetoacetyl-CoA + CoA  (system)
   Genes: PP_2215 or PP_3754 or PP_4636
Subsystem: pyruvate fermentation to acetone

1. acetyl-CoA acetyltransferase;acetyl-CoA C-acetyltransferase;acetoacetyl-CoA beta-ketothiolase;acetoacetyl-CoA thiolase, EC 2.3.1.9
   2 acetyl-CoA ⇌ acetoacetyl-CoA + CoA  (system)
   Genes: PP_2215 or PP_3754 or PP_4636
2. succinyl-CoA:acetoacetate CoA-transferase, EC 2.8.3.5
   acetoacetate + succinyl-CoA ⇌ acetoacetyl-CoA + succinate  (system)
   Genes: PP_3122 or PP_3123
Subsystem: ketolysis

1. acetyl-CoA acetyltransferase;acetyl-CoA C-acetyltransferase;acetoacetyl-CoA beta-ketothiolase;acetoacetyl-CoA thiolase, EC 2.3.1.9
   2 acetyl-CoA ⇌ acetoacetyl-CoA + CoA  (system)
   Genes: PP_2215 or PP_3754 or PP_4636
Subsystem: mevalonate pathway II (archaea)

1. acetyl-CoA acetyltransferase;acetyl-CoA C-acetyltransferase;acetoacetyl-CoA beta-ketothiolase;acetoacetyl-CoA thiolase, EC 2.3.1.9
   2 acetyl-CoA ⇌ acetoacetyl-CoA + CoA  (system)
   Genes: PP_2215 or PP_3754 or PP_4636
Subsystem: acetoacetate degradation (to acetyl CoA)

1. NADHX epimerase, EC 5.1.99.6
   (R)-NADHX → (S)-NADHX  (system)
   Genes: PP_4899
   Evidence: PMID 21994945
Subsystem: NADH repair

1. (+)-(alphaS,betaS)-guaiacylglycerol-beta-guaiacyl ether dehydrogenase
   (+)-(alphaS,betaS)-guaiacylglycerol-beta-guaiacyl ether + NAD+ → (+)-(betaS)-MPHPV + NADH + H+  (system)
   Genes: PP_1745
   Evidence: PMID 19542348
2. (-)-(alphaS,betaR)-guaiacylglycerol-beta-guaiacyl ether dehydrogenase
   (-)-(alphaS,betaR)-guaiacylglycerol-beta-guaiacyl ether + NAD+ → (-)-(betaR)-MPHPV + NADH + H+  (system)
   Genes: PP_1745
   Evidence: PMID 19542348
Subsystem: guaiacylglycerol-beta-guaiacyl ether degradation

1. choline dehydrogenase;choline monooxygenase, EC 1.1.99.1
   an oxidized electron carrier + choline ⇌ betaine aldehyde + A(H2)  (system)
   Genes: PP_5064
2. betaine aldehyde dehydrogenase, EC 1.2.1.8
   betaine aldehyde + NAD+ + H2O ⇌ glycine betaine + NADH + 2 H+  (system)
   Genes: PP_0708 or PP_5063 or PP_5258
Subsystem: choline degradation I

1. choline dehydrogenase;choline monooxygenase, EC 1.1.99.1
   an oxidized electron carrier + choline ⇌ betaine aldehyde + A(H2)  (system)
   Genes: PP_5064
2. betaine aldehyde dehydrogenase, EC 1.2.1.8
   betaine aldehyde + NAD+ + H2O ⇌ glycine betaine + NADH + 2 H+  (system)
   Genes: PP_0708 or PP_5063 or PP_5258
Subsystem: glycine betaine biosynthesis I (Gram-negative bacteria)

1. anspartyl-tRNA(Asn) amidotransferase;glutamyl-tRNAGln amidotransferase, EC 6.3.5.6
   ATP + L-glutamine + L-aspartyl-tRNAAsn + H2O → ADP + Charged-ASN-tRNAs + L-glutamate + H+ + phosphate  (system)
   Genes: PP_0613 or PP_0930 or PP_0931
Subsystem: L-asparagine biosynthesis III (tRNA-dependent)

1. threonine dehydratase;threonine deaminase
   L-threonine ⇌ (2Z)-2-aminobut-2-enoate + H+ + H2O  (system)
   Genes: PP_3446 or PP_5149
Subsystem: hypoglycin biosynthesis

1. threonine dehydratase;threonine deaminase
   L-threonine ⇌ (2Z)-2-aminobut-2-enoate + H+ + H2O  (system)
   Genes: PP_3446 or PP_5149
2. phosphate propanoyltransferase;phosphate propionyltransferase, EC 2.3.1.222
   propanoyl-CoA + phosphate ⇌ CoA + propanoyl phosphate  (system)
   Genes: PP_0774
   Evidence: PMID 17158662
Subsystem: L-threonine degradation I

1. anditomin synthase
   2-oxoglutarate + andilesin C + oxygen → CO2 + anditomin + succinate + H2O  (system)
   Genes: PP_2814
   Evidence: PMID 25216349
Subsystem: anditomin biosynthesis

1. tylactone synthase;tylactone thioesterase
   (2S)-ethylmalonyl-CoA + 5 (S)-methylmalonyl-CoA + 2 malonyl-CoA + 7 NADPH + 15 H+ → 8 CO2 + 8 CoA + tylactone + 7 NADP+ + 3 H2O  (system)
   Genes: PP_3807
Subsystem: rosamicin biosynthesis

1. tylactone synthase;tylactone thioesterase
   (2S)-ethylmalonyl-CoA + 5 (S)-methylmalonyl-CoA + 2 malonyl-CoA + 7 NADPH + 15 H+ → 8 CO2 + 8 CoA + tylactone + 7 NADP+ + 3 H2O  (system)
   Genes: PP_3807
Subsystem: tylosin biosynthesis

1. acetaldehyde dehydrogenase (NAD+), EC 1.2.1.3
   acetaldehyde + NAD+ + H2O → acetate + NADH + 2 H+  (system)
   Genes: PP_0545 or PP_2680 or PP_5120
2. acetyl CoA synthetase;acetate:CoA ligase (AMP-forming);acetyl-CoA synthetase (AMP-forming);acetyl-coA synthetase, EC 6.2.1.1
   acetate + ATP + CoA → acetyl-CoA + AMP + diphosphate  (system)
   Genes: PP_2213 or PP_4487 or PP_4702
Subsystem: ethanol degradation III

1. acetyl CoA synthetase;acetate:CoA ligase (AMP-forming);acetyl-CoA synthetase (AMP-forming);acetyl-coA synthetase, EC 6.2.1.1
   acetate + ATP + CoA → acetyl-CoA + AMP + diphosphate  (system)
   Genes: PP_2213 or PP_4487 or PP_4702
Subsystem: acetate conversion to acetyl-CoA

1. straight chain fatty aldehyde dehydrogenase, EC 1.2.1.3
   NAD+ + Long-chain aldehyde + H2O → NADH + Higher fatty acid + 2 H+  (system)
   Genes: PP_5120
   Evidence: PMID 15644336
Subsystem: fatty acid alpha-oxidation III

1. [LysW]-L-2-aminoadipate 6-phosphate reductase
   C-terminal-L-glutamyl-gamma-L-alpha-aminoadipate 6-phosphate(4-) + NADPH + H+ → C-terminal-L-glutamyl-gamma-L-alpha-aminoadipate semialdehyde(2-) + NADP+ + phosphate  (system)
   Genes: PP_0432
2. alpha-aminoadipate aminotransferase;L-2-aminoadipate aminotransferase;2-aminoadipate-2-oxoglutarate aminotransferase, EC 2.6.1.39
   2-oxoglutarate + L-2-aminoadipate ⇌ 2-oxoadipate + L-glutamate  (system)
   Genes: PP_1109 or PP_2542 or PP_2642 or PP_3544 or PP_4197 or PP_5275 or PP_5342
Subsystem: L-lysine biosynthesis V

1. acetaldehyde dehydrogenase (NAD+), EC 1.2.1.3
   acetaldehyde + NAD+ + H2O → acetate + NADH + 2 H+  (system)
   Genes: PP_0545 or PP_2680 or PP_5120
Subsystem: hypotaurine degradation

1. CMP kinase;cytidine monophosphate kinase, EC 2.7.4.14, 2.7.4.25
   ATP + CMP → ADP + CDP  (system)
   Genes: PP_1771
2. CDP kinase, EC 2.7.4.6
   ATP + CDP → ADP + CTP  (system)
   Genes: PP_0849
Subsystem: CMP phosphorylation

1. L-proline betaine N-demethylase
   L-proline betaine + NADH-P-OR-NOP + oxygen + H+ → N-methyl-L-proline + formaldehyde + NAD(P)+ + H2O  (system)
   Genes: PP_0315 or PP_0316
   Evidence: PMID 22224443
2. N-methy-L-proline N-demethylase;N-methyl-L-proline N-demethylase
   N-methyl-L-proline + oxygen + H2O → formaldehyde + hydrogen peroxide + L-proline  (system)
   Genes: PP_0310 or PP_2869 or PP_4753
   Evidence: PMID 22224443
Subsystem: L-proline betaine degradation

1. 2-oxoglutaramate amidase;2-ketoglutaramate amidase;2-oxoglutaramate omega-amidase, EC 3.5.1.111
   2-oxoglutaramate + H2O → 2-oxoglutarate + ammonium  (system)
   Genes: PP_0859 or PP_0939 or PP_4463
   Evidence: PMID 21288482
2. methylthioribose-1-phosphate isomerase;5-methylthioribose-1-phosphate isomerase, EC 5.3.1.23
   S-methyl-5-thio-alpha-D-ribose 1-phosphate → 5-methylthioribulose 1-phosphate  (system)
   Genes: PP_1766
Subsystem: S-methyl-5-thio-alpha-D-ribose 1-phosphate degradation

1. murein LD-carboxypeptidase;L,D-carboxypeptidase, EC 3.4.17.13
   L-alanyl-gamma-D-glutamyl-meso-2,6-diaminopimeloyl-D-alanine + H2O → D-alanine + L-alanyl-gamma-D-glutamyl-meso-diaminopimelate  (system)
   Genes: PP_1669
Subsystem: muropeptide degradation